Pool reactions in Homo sapiens
Subsystem of blankName (saracardoso/Metabolic_Models), a genome-scale metabolic model of Homo sapiens. It holds 25 reactions and 19 genes.

- 1-acylglycerol-VLDL pool + H2O → glycerol + fatty acid-VLDL pool in the cytosol. MAR00010 (EC 3.1.1.23), encoded by MGLL or ABHD12 or ABHD6. KEGG R01351. Closed in the default model.
- 0.5 fatty acid-chylomicron pool + 0.5 fatty acid-VLDL pool → fatty acid-uptake pool in the extracellular. MAR00011, no gene assigned. Closed in the default model.
- fatty acid-uptake pool → 0.0001 (10Z)-heptadecenoic acid + 0.0001 (11Z,14Z)-eicosadienoic acid + 0.0001 (11Z,14Z,17Z)-eicosatrienoic acid + 0.0001 (13Z)-eicosenoic acid + 0.0001 (13Z)-octadecenoic acid + 0.0001 (13Z,16Z)-docosadienoic acid + 0.0001 (4Z,7Z,10Z,13Z,16Z)-DPA + 0.0001 (6Z,9Z)-octadecadienoic acid + 0.0001 (6Z,9Z,12Z,15Z,18Z)-TPA + 0.0001 (6Z,9Z,12Z,15Z,18Z,21Z)-THA + 0.0001 (7Z)-octadecenoic acid + 0.0001 (7Z)-tetradecenoic acid + 0.0001 (9E)-tetradecenoic acid + 0.0001 (9Z,12Z,15Z,18Z)-TTA + 0.0001 (9Z,12Z,15Z,18Z,21Z)-TPA + 0.0001 10,13,16,19-docosatetraenoic acid + 0.0001 10,13,16-docosatriynoic acid + 0.0001 12,15,18,21-tetracosatetraenoic acid + 0.0001 13,16,19-docosatrienoic acid + 0.0001 7-palmitoleic acid + 0.0001 8,11-eicosadienoic acid + 0.0001 9-eicosenoic acid + 0.0001 9-heptadecylenic acid + 0.0001 adrenic acid + 0.0082 arachidonate + 0.0001 behenic acid + 0.0001 cerotic acid + 0.0001 cis-cetoleic acid + 0.0001 cis-erucic acid + 0.0001 cis-gondoic acid + 0.0001 cis-vaccenic acid + 0.0041 DHA + 0.002 dihomo-gamma-linolenate + 0.0001 DPA + 0.0001 eicosanoate + 0.0001 elaidate + 0.001 EPA + 0.0001 gamma-linolenate + 0.0001 henicosanoic acid + 0.0001 lauric acid + 0.0001 lignocerate + 0.1535 linoleate + 0.0092 linolenate + 0.0001 margaric acid + 0.0001 mead acid + 0.0338 myristic acid + 0.0001 nervonic acid + 0.0001 nonadecylic acid + 0.3837 oleate + 0.0001 omega-3-arachidonic acid + 0.3015 palmitate + 0.0522 palmitolate + 0.0001 pentadecylic acid + 0.0001 physeteric acid + 0.046 stearate + 0.0001 stearidonic acid + 0.0001 tricosanoic acid + 0.0001 tridecylic acid + 0.0001 ximenic acid in the extracellular. MAR00012, no gene assigned. Closed in the default model.
- HDL → 20 cholesterol + 160 cholesterol-ester pool + HDL remnant in the extracellular. MAR00013 (EC 3.1.1.34), encoded by LPL. Closed in the default model.
- LDL → 680 cholesterol + 1515 cholesterol-ester pool + LDL remnant in the extracellular. MAR00014 (EC 3.1.1.34), encoded by LPL.
- 2 bile-PC pool + PC-LD pool + PE-LD pool → phospholipids extracellular pool in the extracellular. MAR00477, no gene assigned. Closed in the default model.
- 4(R)-hydroxy-dodec-(6Z)-enoate + CoA → (2E)-dodecenoyl-CoA + H+ + O2 in the mitochondria. MAR01185, no gene assigned.
- 4(S)-hydroxy-dodec-(6Z)-enoate + CoA → (2E)-dodecenoyl-CoA + H+ + O2 in the mitochondria. MAR01227, no gene assigned.
- HDL remnant → 2 apoA1 + 30 H+ + 90 PC-LD pool + 25 PE-LD pool + 30 PS-LD pool + 75 SM pool in the lysosome. MAR05233, no gene assigned. Closed in the default model.
- 2 apoA1 + 20 cholesterol + 160 cholesterol-ester pool + 30 H+ + 90 PC-LD pool + 25 PE-LD pool + 30 PS-LD pool + 75 SM pool → HDL in the endoplasmic reticulum. MAR05234, no gene assigned. Closed in the default model.
- LDL remnant → 25 2-lysolecithin pool + apoB100 + 110 CDP-diacylglycerol-LD-PI pool + 220 H+ + 425 PC-LD pool + 30 PE-LD pool + 160 SM pool in the lysosome. MAR05238, no gene assigned.
- 25 2-lysolecithin pool + apoB100 + 110 CDP-diacylglycerol-LD-PI pool + 680 cholesterol + 1515 cholesterol-ester pool + 220 H+ + 425 PC-LD pool + 30 PE-LD pool + 160 SM pool → LDL in the endoplasmic reticulum. MAR05239, no gene assigned. Closed in the default model.
- VLDL remnant → 165 2-lysolecithin pool + apoB100 + 7 apoE + 500 cholesterol + 1645 cholesterol-ester pool + H+ + 2165 PC-LD pool + 185 PE-LD pool + PI pool + 755 SM pool in the lysosome. MAR05243, no gene assigned. Closed in the default model.
- cholesterol-ester pool ⇌ 0.0004 cholesterol-ester-10,13,16,19-docosa + 0.0004 cholesterol-ester-10,13,16-docosa + 0.0004 cholesterol-ester-10-hepta + 0.0004 cholesterol-ester-11,14,17-eico + 0.0004 cholesterol-ester-11,14-eicosa + 0.0004 cholesterol-ester-11-docose + 0.0004 cholesterol-ester-11-eico + 0.0004 cholesterol-ester-12,15,18,21-tetracosa + 0.0004 cholesterol-ester-13,16,19-doco + 0.0004 cholesterol-ester-13,16-docosa + 0.0004 cholesterol-ester-13-docose + 0.0004 cholesterol-ester-13-eicose + 0.0004 cholesterol-ester-13-octade + 0.0004 cholesterol-ester-15-tetra + 0.0278 cholesterol-ester-4,7,10,13,16,19-doco + 0.0038 cholesterol-ester-4,7,10,13,16-docosa + 0.0116 cholesterol-ester-5,8,11,14,17-eico + 0.0004 cholesterol-ester-5,8,11-eico + 0.0004 cholesterol-ester-5-tetra + 0.0004 cholesterol-ester-6,9,12,15,18,21-tetra + 0.0004 cholesterol-ester-6,9,12,15,18-tetraco + 0.0025 cholesterol-ester-6,9,12,15-octa + 0.0004 cholesterol-ester-6,9-octa + 0.0059 cholesterol-ester-7,10,13,16,19-docosa + 0.0014 cholesterol-ester-7,10,13,16-docosa + 0.0004 cholesterol-ester-7-hexa + 0.0004 cholesterol-ester-7-octade + 0.0004 cholesterol-ester-7-tetrade + 0.0115 cholesterol-ester-8,11,14,17-eico + 0.0004 cholesterol-ester-8,11-eico + 0.0004 cholesterol-ester-9,12,15,18,21-tetra + 0.0004 cholesterol-ester-9,12,15,18-tetraco + 0.0004 cholesterol-ester-9-eicose + 0.0004 cholesterol-ester-9-heptade + 0.0004 cholesterol-ester-9-octa + 0.0004 cholesterol-ester-9-tetrade + 0.1083 cholesterol-ester-arach + 0.025 cholesterol-ester-cis-vac + 0.0215 cholesterol-ester-dihomo-gamma + 0.0004 cholesterol-ester-docosa + 0.0004 cholesterol-ester-eico + 0.0029 cholesterol-ester-gamma-lin + 0.0004 cholesterol-ester-heneico + 0.0004 cholesterol-ester-hepta + 0.0004 cholesterol-ester-hexacosa + 0.0004 cholesterol-ester-hexecose + 0.0004 cholesterol-ester-laur + 0.1915 cholesterol-ester-lin + 0.0084 cholesterol-ester-linolen + 0.0133 cholesterol-ester-myrist + 0.0004 cholesterol-ester-nanode + 0.1545 cholesterol-ester-ol + 0.222 cholesterol-ester-palm + 0.0219 cholesterol-ester-palmn + 0.0004 cholesterol-ester-penta + 0.1498 cholesterol-ester-stea + 0.0004 cholesterol-ester-tetraco + 0.0004 cholesterol-ester-trico + 0.0004 cholesterol-ester-tridec in the lysosome. cholesterol-ester pool formation and breakdown, no gene assigned.
- 165 2-lysolecithin pool + apoB100 + 7 apoE + 500 cholesterol + 1645 cholesterol-ester pool + H+ + 2165 PC-LD pool + 185 PE-LD pool + PI pool + 755 SM pool + 10385 TAG-VLDL pool → VLDL in the endoplasmic reticulum. MAR05244, no gene assigned. Closed in the default model.
- chylomicron remnant → 2-lysolecithin pool + apoB48 + apoE + 2 cholesterol + 3 cholesterol-ester pool + 2 H+ + PC-LD pool + PE-LD pool + PI pool + PS-LD pool + SM pool + 90 TAG-chylomicron pool in the lysosome. MAR05247, no gene assigned. Closed in the default model.
- TAG-extraction → 0.5 TAG-chylomicron pool + 0.5 TAG-VLDL pool in the extracellular. MAR09022, no gene assigned.
- 1-acylglycerol-3P pool ⇌ 0.0004 1-acylglycerol-3P-10,13,16,19-doco + 0.0004 1-acylglycerol-3P-10,13,16-docosa + 0.0004 1-acylglycerol-3P-10-heptade + 0.0004 1-acylglycerol-3P-11,14,17-eico + 0.0004 1-acylglycerol-3P-11,14-eicosa + 0.0004 1-acylglycerol-3P-11-docose + 0.0004 1-acylglycerol-3P-11-eico + 0.0004 1-acylglycerol-3P-12,15,18,21-tetra + 0.0004 1-acylglycerol-3P-13,16,19-doco + 0.0004 1-acylglycerol-3P-13,16-docosa + 0.0004 1-acylglycerol-3P-13-docose + 0.0004 1-acylglycerol-3P-13-eicose + 0.0004 1-acylglycerol-3P-13-octade + 0.0004 1-acylglycerol-3P-15-tetra + 0.0278 1-acylglycerol-3P-4,7,10,13,16,19-doco + 0.0038 1-acylglycerol-3P-4,7,10,13,16-docosa + 0.0116 1-acylglycerol-3P-5,8,11,14,17-eico + 0.0004 1-acylglycerol-3P-5,8,11-eico + 0.0004 1-acylglycerol-3P-5-tetrade + 0.0004 1-acylglycerol-3P-6,9,12,15,18,21-tetra + 0.0004 1-acylglycerol-3P-6,9,12,15,18-tetraco + 0.0025 1-acylglycerol-3P-6,9,12,15-octa + 0.0004 1-acylglycerol-3P-6,9-octa + 0.0059 1-acylglycerol-3P-7,10,13,16,19-docosa + 0.0014 1-acylglycerol-3P-7,10,13,16-docosa + 0.0004 1-acylglycerol-3P-7-hexade + 0.0004 1-acylglycerol-3P-7-octade + 0.0004 1-acylglycerol-3P-7-tetrade + 0.0115 1-acylglycerol-3P-8,11,14,17-eico + 0.0004 1-acylglycerol-3P-8,11-eico + 0.0004 1-acylglycerol-3P-9,12,15,18,21-tetra + 0.0004 1-acylglycerol-3P-9,12,15,18-tetraco + 0.0004 1-acylglycerol-3P-9-eicose + 0.0004 1-acylglycerol-3P-9-heptade + 0.0004 1-acylglycerol-3P-9-octade + 0.0004 1-acylglycerol-3P-9-tetrade + 0.1083 1-acylglycerol-3P-arach + 0.025 1-acylglycerol-3P-cis-vac + 0.0215 1-acylglycerol-3P-dihomo-gamma + 0.0004 1-acylglycerol-3P-docosa + 0.0004 1-acylglycerol-3P-eico + 0.0029 1-acylglycerol-3P-gamma-lin + 0.0004 1-acylglycerol-3P-heneico + 0.0004 1-acylglycerol-3P-heptade + 0.0004 1-acylglycerol-3P-hexacosa + 0.0004 1-acylglycerol-3P-hexecose + 0.0004 1-acylglycerol-3P-laur + 0.1915 1-acylglycerol-3P-lin + 0.0084 1-acylglycerol-3P-linolen + 0.0133 1-acylglycerol-3P-myrist + 0.0004 1-acylglycerol-3P-nanode + 0.1545 1-acylglycerol-3P-ol + 0.222 1-acylglycerol-3P-palm + 0.0219 1-acylglycerol-3P-palmn + 0.0004 1-acylglycerol-3P-pentade + 0.1498 1-acylglycerol-3P-stea + 0.0004 1-acylglycerol-3P-tetraco + 0.0004 1-acylglycerol-3P-trico + 0.0004 1-acylglycerol-3P-tridec in the cytosol. 1-acylglycerol-3-phosphate pool formation and breakdown, no gene assigned.
- 0.0001 1-acylglycerol-3P-10,13,16,19-doco + 0.0001 1-acylglycerol-3P-10,13,16-docosa + 0.0001 1-acylglycerol-3P-10-heptade + 0.0001 1-acylglycerol-3P-11,14,17-eico + 0.0001 1-acylglycerol-3P-11,14-eicosa + 0.0001 1-acylglycerol-3P-11-docose + 0.0001 1-acylglycerol-3P-11-eico + 0.0001 1-acylglycerol-3P-12,15,18,21-tetra + 0.0001 1-acylglycerol-3P-13,16,19-doco + 0.0001 1-acylglycerol-3P-13,16-docosa + 0.0001 1-acylglycerol-3P-13-docose + 0.0001 1-acylglycerol-3P-13-eicose + 0.0001 1-acylglycerol-3P-13-octade + 0.0001 1-acylglycerol-3P-15-tetra + 0.0081 1-acylglycerol-3P-4,7,10,13,16,19-doco + 0.0016 1-acylglycerol-3P-4,7,10,13,16-docosa + 0.0003 1-acylglycerol-3P-5,8,11,14,17-eico + 0.0001 1-acylglycerol-3P-5,8,11-eico + 0.0001 1-acylglycerol-3P-5-tetrade + 0.0001 1-acylglycerol-3P-6,9,12,15,18,21-tetra + 0.0001 1-acylglycerol-3P-6,9,12,15,18-tetraco + 0.0025 1-acylglycerol-3P-6,9,12,15-octa + 0.0001 1-acylglycerol-3P-6,9-octa + 0.0018 1-acylglycerol-3P-7,10,13,16,19-docosa + 0.0032 1-acylglycerol-3P-7,10,13,16-docosa + 0.0229 1-acylglycerol-3P-7-hexade + 0.0001 1-acylglycerol-3P-7-octade + 0.0001 1-acylglycerol-3P-7-tetrade + 0.0001 1-acylglycerol-3P-8,11,14,17-eico + 0.0001 1-acylglycerol-3P-8,11-eico + 0.0001 1-acylglycerol-3P-9,12,15,18,21-tetra + 0.0001 1-acylglycerol-3P-9,12,15,18-tetraco + 0.0001 1-acylglycerol-3P-9-eicose + 0.0001 1-acylglycerol-3P-9-heptade + 0.0001 1-acylglycerol-3P-9-octade + 0.0001 1-acylglycerol-3P-9-tetrade + 0.0521 1-acylglycerol-3P-arach + 0.0217 1-acylglycerol-3P-cis-vac + 0.0023 1-acylglycerol-3P-dihomo-gamma + 0.0001 1-acylglycerol-3P-docosa + 0.0001 1-acylglycerol-3P-eico + 0.003 1-acylglycerol-3P-gamma-lin + 0.0001 1-acylglycerol-3P-heneico + 0.0001 1-acylglycerol-3P-heptade + 0.0001 1-acylglycerol-3P-hexacosa + 0.0001 1-acylglycerol-3P-hexecose + 0.0001 1-acylglycerol-3P-laur + 0.281 1-acylglycerol-3P-lin + 0.0119 1-acylglycerol-3P-linolen + 0.0024 1-acylglycerol-3P-myrist + 0.0001 1-acylglycerol-3P-nanode + 0.4226 1-acylglycerol-3P-ol + 0.12 1-acylglycerol-3P-palm + 0.0001 1-acylglycerol-3P-palmn + 0.0001 1-acylglycerol-3P-pentade + 0.0384 1-acylglycerol-3P-stea + 0.0001 1-acylglycerol-3P-tetraco + 0.0001 1-acylglycerol-3P-trico + 0.0001 1-acylglycerol-3P-tridec → 1-acylglycerol-3P-bile-PC pool in the cytosol. MAR00561, no gene assigned. PMID 3111757.
- acyl-CoA pool → 0.0004 (10Z)-heptadecenoyl-CoA + 0.0004 (11Z)-docosenoyl-CoA + 0.0004 (11Z)-eicosenoyl-CoA + 0.0004 (11Z,14Z)-eicosadienoyl-CoA + 0.0004 (11Z,14Z,17Z)-eicosatrienoyl-CoA + 0.0004 (13Z)-docosenoyl-CoA + 0.0004 (13Z)-eicosenoyl-CoA + 0.0004 (13Z)-octadecenoyl-CoA + 0.0004 (13Z,16Z)-docosadienoyl-CoA + 0.0004 (15Z)-tetracosenoyl-CoA + 0.0038 (4Z,7Z,10Z,13Z,16Z)-docosapentaenoyl-CoA + 0.0278 (4Z,7Z,10Z,13Z,16Z,19Z)-docosahexaenoyl-CoA + 0.0004 (5Z,8Z,11Z)-eicosatrienoyl-CoA + 0.0116 (5Z,8Z,11Z,14Z,17Z)-eicosapentaenoyl-CoA + 0.0004 (6Z,9Z)-octadecadienoyl-CoA + 0.0025 (6Z,9Z,12Z,15Z)-octadecatetraenoyl-CoA + 0.0004 (6Z,9Z,12Z,15Z,18Z)-tetracosapentaenoyl-CoA + 0.0004 (6Z,9Z,12Z,15Z,18Z,21Z)-tetracosahexaenoyl-CoA + 0.0004 (7Z)-octadecenoyl-CoA + 0.0004 (7Z)-tetradecenoyl-CoA + 0.0014 (7Z,10Z,13Z,16Z)-docosatetraenoyl-CoA + 0.0059 (7Z,10Z,13Z,16Z,19Z)-docosapentaenoyl-CoA + 0.0004 (8Z,11Z)-eicosadienoyl-CoA + 0.0115 (8Z,11Z,14Z,17Z)-eicosatetraenoyl-CoA + 0.0004 (9E)-octadecenoyl-CoA + 0.0004 (9E)-tetradecenoyl-CoA + 0.0004 (9Z,12Z,15Z,18Z)-tetracosatetraenoyl-CoA + 0.0004 (9Z,12Z,15Z,18Z,21Z)-tetracosapentaenoyl-CoA + 0.0004 10,13,16,19-docosatetraenoyl-CoA + 0.0004 10,13,16-docosatrienoyl-CoA + 0.0004 12,15,18,21-tetracosatetraenoyl-CoA + 0.0004 13,16,19-docosatrienoyl-CoA + 0.0004 5-tetradecenoyl-CoA + 0.0004 7-hexadecenoyl-CoA + 0.0004 9-eicosenoyl-CoA + 0.0004 9-heptadecenoyl-CoA + 0.1083 arachidonyl-CoA + 0.025 cis-vaccenoyl-CoA + 0.0215 dihomo-gamma-linolenoyl-CoA + 0.0004 docosanoyl-CoA + 0.0004 eicosanoyl-CoA + 0.0029 gamma-linolenoyl-CoA + 0.0004 heneicosanoyl-CoA + 0.0004 heptadecanoyl-CoA + 0.0004 hexacosanoyl-CoA + 0.0004 hexacosenoyl-CoA + 0.0004 lauroyl-CoA + 0.0084 linolenoyl-CoA + 0.1915 linoleoyl-CoA + 0.0133 myristoyl-CoA + 0.0004 nonadecanoyl-CoA + 0.1545 oleoyl-CoA + 0.0219 palmitoleoyl-CoA + 0.222 palmitoyl-CoA + 0.0004 pentadecanoyl-CoA + 0.1498 stearoyl-CoA + 0.0004 tetracosanoyl-CoA + 0.0004 tricosanoyl-CoA + 0.0004 tridecanoyl-CoA in the cytosol. acyl-CoA pool formation and breakdown, no gene assigned. Closed in the default model.
- 0.0001 (10Z)-heptadecenoyl-CoA + 0.0001 (11Z)-docosenoyl-CoA + 0.0001 (11Z)-eicosenoyl-CoA + 0.0001 (11Z,14Z)-eicosadienoyl-CoA + 0.0001 (11Z,14Z,17Z)-eicosatrienoyl-CoA + 0.0001 (13Z)-docosenoyl-CoA + 0.0001 (13Z)-eicosenoyl-CoA + 0.0001 (13Z)-octadecenoyl-CoA + 0.0001 (13Z,16Z)-docosadienoyl-CoA + 0.0001 (15Z)-tetracosenoyl-CoA + 0.0016 (4Z,7Z,10Z,13Z,16Z)-docosapentaenoyl-CoA + 0.0081 (4Z,7Z,10Z,13Z,16Z,19Z)-docosahexaenoyl-CoA + 0.0001 (5Z,8Z,11Z)-eicosatrienoyl-CoA + 0.0003 (5Z,8Z,11Z,14Z,17Z)-eicosapentaenoyl-CoA + 0.0001 (6Z,9Z)-octadecadienoyl-CoA + 0.0025 (6Z,9Z,12Z,15Z)-octadecatetraenoyl-CoA + 0.0001 (6Z,9Z,12Z,15Z,18Z)-tetracosapentaenoyl-CoA + 0.0001 (6Z,9Z,12Z,15Z,18Z,21Z)-tetracosahexaenoyl-CoA + 0.0001 (7Z)-octadecenoyl-CoA + 0.0001 (7Z)-tetradecenoyl-CoA + 0.0032 (7Z,10Z,13Z,16Z)-docosatetraenoyl-CoA + 0.0018 (7Z,10Z,13Z,16Z,19Z)-docosapentaenoyl-CoA + 0.0001 (8Z,11Z)-eicosadienoyl-CoA + 0.0001 (8Z,11Z,14Z,17Z)-eicosatetraenoyl-CoA + 0.0001 (9E)-octadecenoyl-CoA + 0.0001 (9E)-tetradecenoyl-CoA + 0.0001 (9Z,12Z,15Z,18Z)-tetracosatetraenoyl-CoA + 0.0001 (9Z,12Z,15Z,18Z,21Z)-tetracosapentaenoyl-CoA + 0.0001 10,13,16,19-docosatetraenoyl-CoA + 0.0001 10,13,16-docosatrienoyl-CoA + 0.0001 12,15,18,21-tetracosatetraenoyl-CoA + 0.0001 13,16,19-docosatrienoyl-CoA + 0.0001 5-tetradecenoyl-CoA + 0.0229 7-hexadecenoyl-CoA + 0.0001 9-eicosenoyl-CoA + 0.0001 9-heptadecenoyl-CoA + 0.0521 arachidonyl-CoA + 0.0217 cis-vaccenoyl-CoA + 0.0023 dihomo-gamma-linolenoyl-CoA + 0.0001 docosanoyl-CoA + 0.0001 eicosanoyl-CoA + 0.003 gamma-linolenoyl-CoA + 0.0001 heneicosanoyl-CoA + 0.0001 heptadecanoyl-CoA + 0.0001 hexacosanoyl-CoA + 0.0001 hexacosenoyl-CoA + 0.0001 lauroyl-CoA + 0.0119 linolenoyl-CoA + 0.281 linoleoyl-CoA + 0.0024 myristoyl-CoA + 0.0001 nonadecanoyl-CoA + 0.4226 oleoyl-CoA + 0.0001 palmitoleoyl-CoA + 0.12 palmitoyl-CoA + 0.0001 pentadecanoyl-CoA + 0.0384 stearoyl-CoA + 0.0001 tetracosanoyl-CoA + 0.0001 tricosanoyl-CoA + 0.0001 tridecanoyl-CoA → acyl-CoA-bile-PC pool in the cytosol. MAR00553, no gene assigned. PMID 3111757.
- cholesterol-ester pool → 0.0004 cholesterol-ester-10,13,16,19-docosa + 0.0004 cholesterol-ester-10,13,16-docosa + 0.0004 cholesterol-ester-10-hepta + 0.0004 cholesterol-ester-11,14,17-eico + 0.0004 cholesterol-ester-11,14-eicosa + 0.0004 cholesterol-ester-11-docose + 0.0004 cholesterol-ester-11-eico + 0.0004 cholesterol-ester-12,15,18,21-tetracosa + 0.0004 cholesterol-ester-13,16,19-doco + 0.0004 cholesterol-ester-13,16-docosa + 0.0004 cholesterol-ester-13-docose + 0.0004 cholesterol-ester-13-eicose + 0.0004 cholesterol-ester-13-octade + 0.0004 cholesterol-ester-15-tetra + 0.0278 cholesterol-ester-4,7,10,13,16,19-doco + 0.0038 cholesterol-ester-4,7,10,13,16-docosa + 0.0116 cholesterol-ester-5,8,11,14,17-eico + 0.0004 cholesterol-ester-5,8,11-eico + 0.0004 cholesterol-ester-5-tetra + 0.0004 cholesterol-ester-6,9,12,15,18,21-tetra + 0.0004 cholesterol-ester-6,9,12,15,18-tetraco + 0.0025 cholesterol-ester-6,9,12,15-octa + 0.0004 cholesterol-ester-6,9-octa + 0.0059 cholesterol-ester-7,10,13,16,19-docosa + 0.0014 cholesterol-ester-7,10,13,16-docosa + 0.0004 cholesterol-ester-7-hexa + 0.0004 cholesterol-ester-7-octade + 0.0004 cholesterol-ester-7-tetrade + 0.0115 cholesterol-ester-8,11,14,17-eico + 0.0004 cholesterol-ester-8,11-eico + 0.0004 cholesterol-ester-9,12,15,18,21-tetra + 0.0004 cholesterol-ester-9,12,15,18-tetraco + 0.0004 cholesterol-ester-9-eicose + 0.0004 cholesterol-ester-9-heptade + 0.0004 cholesterol-ester-9-octa + 0.0004 cholesterol-ester-9-tetrade + 0.1083 cholesterol-ester-arach + 0.025 cholesterol-ester-cis-vac + 0.0215 cholesterol-ester-dihomo-gamma + 0.0004 cholesterol-ester-docosa + 0.0004 cholesterol-ester-eico + 0.0029 cholesterol-ester-gamma-lin + 0.0004 cholesterol-ester-heneico + 0.0004 cholesterol-ester-hepta + 0.0004 cholesterol-ester-hexacosa + 0.0004 cholesterol-ester-hexecose + 0.0004 cholesterol-ester-laur + 0.1915 cholesterol-ester-lin + 0.0084 cholesterol-ester-linolen + 0.0133 cholesterol-ester-myrist + 0.0004 cholesterol-ester-nanode + 0.1545 cholesterol-ester-ol + 0.222 cholesterol-ester-palm + 0.0219 cholesterol-ester-palmn + 0.0004 cholesterol-ester-penta + 0.1498 cholesterol-ester-stea + 0.0004 cholesterol-ester-tetraco + 0.0004 cholesterol-ester-trico + 0.0004 cholesterol-ester-tridec in the endoplasmic reticulum. cholesterol-ester pool formation and breakdown, no gene assigned. Closed in the default model.
- 0.19 1,2-diacylglycerol-LD-TAG pool + 0.0014 1-acyl-PE pool + 0.0024 1-radyl-2-acyl-sn-glycero-3-phosphocholine + 0.0006 2-lysolecithin pool + 0.005 cholesterol + 0.34 cholesterol-ester pool + 0.0008 O-1-alk-1-enyl-2-acyl-sn-glycero-3-phosphoethanolamine + 0.0092 PC-LD pool + 0.0034 PE-LD pool + 0.0016 PI pool + 0.0002 PS-LD pool + 0.0004 SM pool + 0.44 TAG-LD pool + 0.005 fatty acid pool → lipid droplet in the cytosol. MAR00031, encoded by PLIN3 or FITM1 or PLIN2 or PLIN1 or PLIN4 or BSCL2 or CIDEA or FITM2. Closed in the default model.
- lipid droplet → 0.19 1,2-diacylglycerol-LD-TAG pool + 0.0014 1-acyl-PE pool + 0.0024 1-radyl-2-acyl-sn-glycero-3-phosphocholine + 0.0006 2-lysolecithin pool + 0.005 cholesterol + 0.34 cholesterol-ester pool + 0.0008 O-1-alk-1-enyl-2-acyl-sn-glycero-3-phosphoethanolamine + 0.0092 PC-LD pool + 0.0034 PE-LD pool + 0.0016 PI pool + 0.0002 PS-LD pool + 0.0004 SM pool + 0.44 TAG-LD pool + 0.005 fatty acid pool in the cytosol. MAR00032, encoded by PRKACA or PRKACB or PRKACG or FABP4 or PPP1CA or PPP1CC or PPP1CB. Closed in the default model.
- fatty acid pool ⇌ 0.0004 (10Z)-heptadecenoic acid + 0.0004 (11Z,14Z)-eicosadienoic acid + 0.0004 (11Z,14Z,17Z)-eicosatrienoic acid + 0.0004 (13Z)-eicosenoic acid + 0.0004 (13Z)-octadecenoic acid + 0.0004 (13Z,16Z)-docosadienoic acid + 0.0038 (4Z,7Z,10Z,13Z,16Z)-DPA + 0.0004 (6Z,9Z)-octadecadienoic acid + 0.0004 (6Z,9Z,12Z,15Z,18Z)-TPA + 0.0004 (6Z,9Z,12Z,15Z,18Z,21Z)-THA + 0.0004 (7Z)-octadecenoic acid + 0.0004 (7Z)-tetradecenoic acid + 0.0004 (9E)-tetradecenoic acid + 0.0004 (9Z,12Z,15Z,18Z)-TTA + 0.0004 (9Z,12Z,15Z,18Z,21Z)-TPA + 0.0004 10,13,16,19-docosatetraenoic acid + 0.0004 10,13,16-docosatriynoic acid + 0.0004 12,15,18,21-tetracosatetraenoic acid + 0.0004 13,16,19-docosatrienoic acid + 0.0004 7-palmitoleic acid + 0.0004 8,11-eicosadienoic acid + 0.0004 9-eicosenoic acid + 0.0004 9-heptadecylenic acid + 0.0014 adrenic acid + 0.1083 arachidonate + 0.0004 behenic acid + 0.0004 cerotic acid + 0.0004 cis-cetoleic acid + 0.0004 cis-erucic acid + 0.0004 cis-gondoic acid + 0.025 cis-vaccenic acid + 0.0278 DHA + 0.0215 dihomo-gamma-linolenate + 0.0059 DPA + 0.0004 eicosanoate + 0.0004 elaidate + 0.0116 EPA + 0.0029 gamma-linolenate + 0.0004 henicosanoic acid + 0.0004 lauric acid + 0.0004 lignocerate + 0.1915 linoleate + 0.0084 linolenate + 0.0004 margaric acid + 0.0004 mead acid + 0.0133 myristic acid + 0.0004 nervonic acid + 0.0004 nonadecylic acid + 0.1545 oleate + 0.0115 omega-3-arachidonic acid + 0.222 palmitate + 0.0219 palmitolate + 0.0004 pentadecylic acid + 0.0004 physeteric acid + 0.1498 stearate + 0.0025 stearidonic acid + 0.0004 tricosanoic acid + 0.0004 tridecylic acid + 0.0004 ximenic acid in the cytosol. Fatty acid pool formation and breakdown, no gene assigned.